Folate biosynthesis in Pedobacter heparinus DSM 2366
Subsystem of KBase model GCF_000023825.1, a genome-scale metabolic model of Pedobacter heparinus DSM 2366. It holds 14 reactions and 12 genes.
The model file names no subsystems; reactions are grouped by the subsystem or pathway that their identifiers have in BiGG, VMH, KEGG or MetaCyc, so a group may be only a fragment of its pathway.

- L-Glutamine + Chorismate <-> L-Glutamate + ADC in the cytosol. chorismate:L-glutamine aminotransferase (EC 2.6.1.85), encoded by PHEP_RS20790 or PHEP_RS20790 or PHEP_RS06015.
- ATP + L-Glutamate + Dihydropteroate -> ADP + Phosphate + H+ + Dihydrofolate in the cytosol. 7,8-dihydropteroate:L-glutamate ligase (ADP-forming) (EC 6.3.2.12, 6.3.2.17), encoded by PHEP_RS05840.
- ATP + L-Glutamate + Tetrahydrofolate -> ADP + Phosphate + H+ + THF-L-glutamate in the cytosol. Tetrahydrofolate:L-glutamate gamma-ligase (ADP-forming) (EC 6.3.2.17), encoded by PHEP_RS05840.
- ADC -> Pyruvate + H+ + ABEE in the cytosol. 4-amino-4-deoxychorismate pyruvate-lyase (EC 4.1.3.38), encoded by PHEP_RS06100.
- ABEE + 2-Amino-4-hydroxy-6-hydroxymethyl-7-8-dihydropteridinediphosphate -> PPi + H+ + Dihydropteroate in the cytosol. 2-amino-4-hydroxy-6-hydroxymethyl-7,8-dihydropteridine-diphosphate:4-aminobenzoate 2-amino-4-hydroxydihydropteridine-6-methenyltransferase (EC 2.5.1.15), encoded by PHEP_RS18275.
- ABEE + 6-hydroxymethyl dihydropterin <-> H2O + Dihydropteroate in the cytosol. 2-amino-4-hydroxy-6-hydroxymethyl-7,8-dihydropteridine:4-aminobenzoate 2-amino-4-hydroxydihydropteridine-6-methenyltransferase (EC 2.5.1.15), encoded by PHEP_RS18275.
- H2O + GTP -> Formamidopyrimidine nucleoside triphosphate in the cytosol. GTP 8,9-hydrolase (EC 3.5.4.16), encoded by PHEP_RS20690.
- H2O + Formamidopyrimidine nucleoside triphosphate <-> Formate + H+ + 2,5-Diaminopyrimidine nucleoside triphosphate in the cytosol. formamidopyrimidine nucleoside triphosphate amidohydrolase (EC 3.5.4.16), encoded by PHEP_RS20690.
- 2,5-Diaminopyrimidine nucleoside triphosphate <-> 2,5-Diamino-6-(5'-triphosphoryl-3',4'-trihydroxy-2'-oxopentyl)- amino-4-oxopyrimidine in the cytosol. 2,5-Diaminopyrimidine nucleoside triphosphate mutase (EC 3.5.4.16), encoded by PHEP_RS20690.
- 2,5-Diamino-6-(5'-triphosphoryl-3',4'-trihydroxy-2'-oxopentyl)- amino-4-oxopyrimidine -> H2O + 7,8-Dihydroneopterin 3'-triphosphate in the cytosol. 2-Amino-4-hydroxy-6-(erythro-1,2,3-trihydroxypropyl) dihydropteridine triphosphate hydrolase (EC 3.5.4.16), encoded by PHEP_RS20690.
- 7,8-Dihydroneopterin 3'-triphosphate <-> Triphosphate + 6-Pyruvoyltetrahydropterin in the cytosol. 2-amino-4-hydroxy-6-(erythro-1,2,3-trihydroxypropyl) dihydropteridine triphosphate lyase (EC 4.2.3.12), encoded by PHEP_RS20695.
- 3 H2O + 7,8-Dihydroneopterin 3'-triphosphate -> 3 Phosphate + 3 H+ + Dihydroneopterin in the cytosol. 2-Amino-4-hydroxy-6-(erythro-1,2,3-trihydroxypropyl) dihydropteridine triphosphate phosphohydrolase (alkaline optimum) (EC 3.1.3.1), encoded by PHEP_RS05835 and PHEP_RS06785 and PHEP_RS16715.
- Dihydroneopterin <-> Glycolaldehyde + 6-hydroxymethyl dihydropterin in the cytosol. 2-amino-4-hydroxy-6-(D-erythro-1,2,3-trihydroxypropyl)-7,8-dihydropteridine glycolaldehyde-lyase (EC 4.1.2.25), encoded by PHEP_RS11540.
- ATP + 6-hydroxymethyl dihydropterin <-> AMP + H+ + 2-Amino-4-hydroxy-6-hydroxymethyl-7-8-dihydropteridinediphosphate in the cytosol. ATP:2-amino-4-hydroxy-6-hydroxymethyl-7,8-dihydropteridine 6'-pyrophosphotransferase (EC 2.7.6.3), encoded by PHEP_RS15275.